# Lysine biosynthesis - Salmonella enterica subsp. arizonae
KEGG pathway ses00300
Organism: Salmonella enterica subsp. arizonae (Prokaryotes > Bacteria > Enterobacteria > Salmonella)
Genes are placed on KEGG's reference pathway by orthology. The organism may not use every step.
Class: Metabolism > Amino acid metabolism

Lysine biosynthesis, succinyl-DAP pathway, aspartate => lysine (module M00016, complete in this genome)
Step 1: L-Aspartate => 4-Phospho-L-aspartate. ATP + L-Aspartate <=> ADP + 4-Phospho-L-aspartate (R00480, EC 2.7.2.4). Catalysed by aspartate kinase: SARI_03462; bifunctional aspartokinase / homoserine dehydrogenase 1: SARI_02990; bifunctional aspartokinase / homoserine dehydrogenase 2: SARI_03555.
Step 2: 4-Phospho-L-aspartate => L-Aspartate 4-semialdehyde. L-Aspartate 4-semialdehyde + Orthophosphate + NADP+ <=> 4-Phospho-L-aspartate + NADPH + H+ (R02291, EC 1.2.1.11). Catalysed by aspartate-semialdehyde dehydrogenase: SARI_04089.
Step 3: L-Aspartate 4-semialdehyde => (2S,4S)-4-Hydroxy-2,3,4,5-tetrahydrodipicolinate. L-Aspartate 4-semialdehyde + Pyruvate <=> (2S,4S)-4-Hydroxy-2,3,4,5-tetrahydrodipicolinate + H2O (R10147, EC 4.3.3.7). Catalysed by 4-hydroxy-tetrahydrodipicolinate synthase: SARI_00393.
Step 4: (2S,4S)-4-Hydroxy-2,3,4,5-tetrahydrodipicolinate => 2,3,4,5-Tetrahydrodipicolinate. 2,3,4,5-Tetrahydrodipicolinate + NAD+ + H2O <=> (2S,4S)-4-Hydroxy-2,3,4,5-tetrahydrodipicolinate + NADH + H+ (R04198, EC 1.17.1.8). Catalysed by 4-hydroxy-tetrahydrodipicolinate reductase: SARI_02943. Alternatively: 2,3,4,5-Tetrahydrodipicolinate + NADP+ + H2O <=> (2S,4S)-4-Hydroxy-2,3,4,5-tetrahydrodipicolinate + NADPH + H+ (R04199, EC 1.17.1.8). Catalysed by 4-hydroxy-tetrahydrodipicolinate reductase: SARI_02943.
Step 5: 2,3,4,5-Tetrahydrodipicolinate => N-Succinyl-2-L-amino-6-oxoheptanedioate. Succinyl-CoA + 2,3,4,5-Tetrahydrodipicolinate + H2O <=> CoA + N-Succinyl-2-L-amino-6-oxoheptanedioate (R04365, EC 2.3.1.117). Catalysed by 2,3,4,5-tetrahydropyridine-2,6-dicarboxylate N-succinyltransferase: SARI_02791.
Step 6: N-Succinyl-2-L-amino-6-oxoheptanedioate <=> N-Succinyl-LL-2,6-diaminoheptanedioate. N-Succinyl-LL-2,6-diaminoheptanedioate + 2-Oxoglutarate <=> N-Succinyl-2-L-amino-6-oxoheptanedioate + L-Glutamate (R04475, EC 2.6.1.17). Catalysed by acetylornithine/N-succinyldiaminopimelate aminotransferase: SARI_04147.
Step 7: N-Succinyl-LL-2,6-diaminoheptanedioate => LL-2,6-Diaminoheptanedioate. N-Succinyl-LL-2,6-diaminoheptanedioate + H2O <=> Succinate + LL-2,6-Diaminoheptanedioate (R02734, EC 3.5.1.18). Catalysed by succinyl-diaminopimelate desuccinylase: SARI_00399.
Step 8: LL-2,6-Diaminoheptanedioate <=> meso-2,6-Diaminoheptanedioate (R02735, EC 5.1.1.7). Catalysed by diaminopimelate epimerase: SARI_03710.
Step 9: meso-2,6-Diaminoheptanedioate => L-Lysine. meso-2,6-Diaminoheptanedioate <=> L-Lysine + CO2 (R00451, EC 4.1.1.20). Catalysed by diaminopimelate decarboxylase: SARI_04643.

Further reactions
  meso-2,6-Diaminoheptanedioate => UDP-N-acetylmuramoyl-L-alanyl-gamma-D-glutamyl-meso-2,6-diaminopimelate. ATP + UDP-N-acetylmuramoyl-L-alanyl-D-glutamate + meso-2,6-Diaminoheptanedioate <=> ADP + Orthophosphate + UDP-N-acetylmuramoyl-L-alanyl-gamma-D-glutamyl-meso-2,6-diaminopimelate (R02788, EC 6.3.2.13). Catalysed by UDP-N-acetylmuramoyl-L-alanyl-D-glutamate--2,6-diaminopimelate ligase: SARI_02878.
  UDP-N-acetylmuramoyl-L-alanyl-gamma-D-glutamyl-meso-2,6-diaminopimelate => UDP-N-acetylmuramoyl-L-alanyl-D-glutamyl-6-carboxy-L-lysyl-D-alanyl-D-alanine. ATP + UDP-N-acetylmuramoyl-L-alanyl-gamma-D-glutamyl-meso-2,6-diaminopimelate + D-Alanyl-D-alanine <=> ADP + Orthophosphate + UDP-N-acetylmuramoyl-L-alanyl-D-glutamyl-6-carboxy-L-lysyl-D-alanyl-D-alanine (R04617, EC 6.3.2.10). Catalysed by UDP-N-acetylmuramoyl-tripeptide--D-alanyl-D-alanine ligase: SARI_02877.
  L-Homoserine <=> L-Aspartate 4-semialdehyde. L-Homoserine + NAD+ <=> L-Aspartate 4-semialdehyde + NADH + H+ (R01773, EC 1.1.1.3). Catalysed by bifunctional aspartokinase / homoserine dehydrogenase 1: SARI_02990; bifunctional aspartokinase / homoserine dehydrogenase 2: SARI_03555.
  L-Homoserine <=> L-Aspartate 4-semialdehyde. L-Homoserine + NADP+ <=> L-Aspartate 4-semialdehyde + NADPH + H+ (R01775, EC 1.1.1.3). Catalysed by bifunctional aspartokinase / homoserine dehydrogenase 1: SARI_02990; bifunctional aspartokinase / homoserine dehydrogenase 2: SARI_03555.

Modules complete in this genome
  Lysine biosynthesis, succinyl-DAP pathway, aspartate => lysine (M00016)
